Pathway: Biosynthesis of cofactors - Pedobacter gandavensis
KEGG pathway pgj01240
Organism: Pedobacter gandavensis (Prokaryotes > Bacteria > Bacteroidota > Pedobacter)
Derived from the reference map by orthology, which does not show that the pathway is active here.
Class: Pathway map

[Heme biosynthesis, plants and bacteria, glutamate => heme (module M00121, complete in this genome)]
1. L-Glutamate => L-Glutamyl-tRNA(Glu). tRNA(Glu) + L-Glutamate + ATP <=> L-Glutamyl-tRNA(Glu) + Diphosphate + AMP (R05578, EC 6.1.1.17). Catalysed by glutamyl-tRNA synthetase: gltX (QG516_14515).
2. L-Glutamyl-tRNA(Glu) => (S)-4-Amino-5-oxopentanoate. L-Glutamyl-tRNA(Glu) + NADPH + H+ <=> (S)-4-Amino-5-oxopentanoate + tRNA(Glu) + NADP+ (R04109, EC 1.2.1.70). Catalysed by glutamyl-tRNA reductase: hemA (QG516_10615).
3. (S)-4-Amino-5-oxopentanoate => 5-Aminolevulinate. 5-Aminolevulinate <=> (S)-4-Amino-5-oxopentanoate (R02272, EC 5.4.3.8). Catalysed by glutamate-1-semialdehyde 2,1-aminomutase: QG516_02850, hemL (QG516_10600).
4. 5-Aminolevulinate => Porphobilinogen. 2 5-Aminolevulinate <=> Porphobilinogen + 2 H2O (R00036, EC 4.2.1.24). Catalysed by porphobilinogen synthase: hemB (QG516_10605).
5. Porphobilinogen => Hydroxymethylbilane. 4 Porphobilinogen + H2O <=> Hydroxymethylbilane + 4 Ammonia (R00084, EC 2.5.1.61). Catalysed by hydroxymethylbilane synthase: hemC (QG516_10610).
6. Hydroxymethylbilane => Uroporphyrinogen III. Hydroxymethylbilane <=> Uroporphyrinogen III + H2O (R03165, EC 4.2.1.75). Catalysed by uroporphyrinogen-III synthase: QG516_16705.
7. Uroporphyrinogen III => Coproporphyrinogen III. Uroporphyrinogen III <=> Coproporphyrinogen III + 4 CO2 (R03197, EC 4.1.1.37). Catalysed by uroporphyrinogen decarboxylase: hemE (QG516_10580).
8. Coproporphyrinogen III => Protoporphyrinogen IX. Coproporphyrinogen III + Oxygen <=> Protoporphyrinogen IX + 2 CO2 + 2 H2O (R03220, EC 1.3.3.3). Catalysed by coproporphyrinogen III oxidase: hemF (QG516_00865). Alternatively: Coproporphyrinogen III + 2 S-Adenosyl-L-methionine <=> Protoporphyrinogen IX + 2 CO2 + 2 L-Methionine + 2 5'-Deoxyadenosine (R06895, EC 1.3.98.3). Catalysed by oxygen-independent coproporphyrinogen III oxidase: hemN (QG516_23560).
9. Protoporphyrinogen IX => Protoporphyrin. Protoporphyrinogen IX + 3 Acceptor <=> Protoporphyrin + 3 Reduced acceptor (R12605, EC 1.3.99.-). Catalysed by protoporphyrinogen IX oxidase: hemJ (QG516_10575).
10. Protoporphyrin => Heme. Protoporphyrin + Fe2+ <=> Heme + 2 H+ (R00310, EC 4.98.1.1). Catalysed by protoporphyrin/coproporphyrin ferrochelatase: hemH (QG516_11775).

[Tetrahydrofolate biosynthesis, GTP => THF (module M00126, complete in this genome)]
1. GTP => Formamidopyrimidine nucleoside triphosphate. GTP + H2O <=> Formamidopyrimidine nucleoside triphosphate (R00428, EC 3.5.4.16). Catalysed by GTP cyclohydrolase IA: folE (QG516_13955), folE (QG516_24910).
2. Formamidopyrimidine nucleoside triphosphate => 2,5-Diaminopyrimidine nucleoside triphosphate. Formamidopyrimidine nucleoside triphosphate + H2O <=> 2,5-Diaminopyrimidine nucleoside triphosphate + Formate (R05046, EC 3.5.4.16). Catalysed by GTP cyclohydrolase IA: folE.
3. 2,5-Diaminopyrimidine nucleoside triphosphate <=> 2,5-Diamino-6-(5'-triphosphoryl-3',4'-trihydroxy-2'-oxopentyl)-amino-4-oxopyrimidine (R05048, EC 3.5.4.16). Catalysed by GTP cyclohydrolase IA: folE.
4. 2,5-Diamino-6-(5'-triphosphoryl-3',4'-trihydroxy-2'-oxopentyl)-amino-4-oxopyrimidine => 7,8-Dihydroneopterin 3'-triphosphate. 7,8-Dihydroneopterin 3'-triphosphate + H2O <=> 2,5-Diamino-6-(5'-triphosphoryl-3',4'-trihydroxy-2'-oxopentyl)-amino-4-oxopyrimidine (R04639, EC 3.5.4.16). Catalysed by GTP cyclohydrolase IA: folE.
5. 7,8-Dihydroneopterin 3'-triphosphate => Dihydroneopterin phosphate. Reaction R04638. No gene is listed for this step.
6. Dihydroneopterin phosphate => 7,8-Dihydroneopterin. Reaction R04621. No gene is listed for this step.
* Alternative to steps 5-6: 7,8-Dihydroneopterin 3'-triphosphate => 7,8-Dihydroneopterin. 7,8-Dihydroneopterin 3'-triphosphate + 3 H2O <=> 7,8-Dihydroneopterin + 3 Orthophosphate (R04620, EC 3.1.3.1). Catalysed by alkaline phosphatase: QG516_23875.
7. 7,8-Dihydroneopterin => 6-(Hydroxymethyl)-7,8-dihydropterin. 7,8-Dihydroneopterin <=> Glycolaldehyde + 6-(Hydroxymethyl)-7,8-dihydropterin (R03504, EC 4.1.2.25). Catalysed by 7,8-dihydroneopterin aldolase/epimerase/oxygenase: QG516_24455.
8. 6-(Hydroxymethyl)-7,8-dihydropterin => 6-Hydroxymethyl-7,8-dihydropterin diphosphate. ATP + 6-(Hydroxymethyl)-7,8-dihydropterin <=> AMP + 6-Hydroxymethyl-7,8-dihydropterin diphosphate (R03503, EC 2.7.6.3). Catalysed by 2-amino-4-hydroxy-6-hydroxymethyldihydropteridine diphosphokinase: folK (QG516_08940).
9. From the product of step 7: 6-(Hydroxymethyl)-7,8-dihydropterin => Dihydropteroate. 6-(Hydroxymethyl)-7,8-dihydropterin + 4-Aminobenzoate <=> Dihydropteroate + H2O (R03066, EC 2.5.1.15). Catalysed by dihydropteroate synthase: folP (QG516_12035).
10. From the product of step 8: 6-Hydroxymethyl-7,8-dihydropterin diphosphate => Dihydropteroate. 6-Hydroxymethyl-7,8-dihydropterin diphosphate + 4-Aminobenzoate <=> Diphosphate + Dihydropteroate (R03067, EC 2.5.1.15). Catalysed by dihydropteroate synthase: folP.
11. Dihydropteroate => Dihydrofolate. ATP + Dihydropteroate + L-Glutamate <=> ADP + Orthophosphate + Dihydrofolate (R02237, EC 6.3.2.12, 6.3.2.17). Catalysed by dihydrofolate synthase / folylpolyglutamate synthase: QG516_19190.
12. Dihydrofolate <=> Tetrahydrofolate. Tetrahydrofolate + NAD+ <=> Dihydrofolate + NADH + H+ (R00936, EC 1.5.1.3). Catalysed by dihydrofolate reductase: QG516_20190. Alternatively: Tetrahydrofolate + NADP+ <=> Dihydrofolate + NADPH + H+ (R00939, EC 1.5.1.3). Catalysed by dihydrofolate reductase: QG516_20190.

[Menaquinone biosynthesis, futalosine pathway (module M00930, complete in this genome)]
1. Chorismate => 3-[(1-Carboxyvinyl)oxy]benzoate. Chorismate <=> 3-[(1-Carboxyvinyl)oxy]benzoate + H2O (R10666, EC 4.2.1.151). Catalysed by chorismate dehydratase: QG516_06100.
2. 3-[(1-Carboxyvinyl)oxy]benzoate => 6-Amino-6-deoxyfutalosine. S-Adenosyl-L-methionine + 3-[(1-Carboxyvinyl)oxy]benzoate + H2O <=> 6-Amino-6-deoxyfutalosine + L-Methionine + HCO3- (R10667, EC 2.5.1.120). Catalysed by aminodeoxyfutalosine synthase: mqnE (QG516_06110).
3. 6-Amino-6-deoxyfutalosine => Futalosine. 6-Amino-6-deoxyfutalosine + H2O <=> Futalosine + Ammonia (R10695, EC 3.5.4.40). Catalysed by aminodeoxyfutalosine deaminase: QG516_12975.
4. Futalosine => Dehypoxanthine futalosine. Futalosine + H2O <=> Dehypoxanthine futalosine + Hypoxanthine (R08587, EC 3.2.2.26). Catalysed by futalosine hydrolase: mqnB (QG516_13965).
5. Dehypoxanthine futalosine => Cyclic dehypoxanthine futalosine. Dehypoxanthine futalosine + S-Adenosyl-L-methionine <=> Cyclic dehypoxanthine futalosine + 5'-Deoxyadenosine + L-Methionine (R08588, EC 1.21.98.1). Catalysed by cyclic dehypoxanthinyl futalosine synthase: QG516_22445.
6. Cyclic dehypoxanthine futalosine => 1,4-Dihydroxy-6-naphthoate. Cyclic dehypoxanthine futalosine <=> 1,4-Dihydroxy-6-naphthoate + Glycerone (R08589, EC 4.1.99.29). Catalysed by 5,8-dihydroxy-2-naphthoate synthase: QG516_13970.

[Pyrimidine ribonucleotide biosynthesis, UMP => UDP/UTP,CDP/CTP (module M00052, complete in this genome)]
1. UMP <=> UDP. ATP + UMP <=> ADP + UDP (R00158, EC 2.7.4.22). Catalysed by uridylate kinase: pyrH (QG516_15550).
2. UDP <=> UTP. ATP + UDP <=> ADP + UTP (R00156, EC 2.7.4.6). Catalysed by nucleoside-diphosphate kinase: QG516_17225.
3. UTP => CTP. ATP + UTP + Ammonia <=> ADP + Orthophosphate + CTP (R00571, EC 6.3.4.2). Catalysed by CTP synthase: QG516_07385. Alternatively: ATP + UTP + L-Glutamine + H2O <=> ADP + Orthophosphate + CTP + L-Glutamate (R00573, EC 6.3.4.2). Catalysed by CTP synthase: QG516_07385.
4. CTP <=> CDP. ATP + CDP <=> ADP + CTP (R00570, EC 2.7.4.6). Catalysed by nucleoside-diphosphate kinase: QG516_17225.

[NAD biosynthesis, aspartate => quinolinate => NAD (module M00115, complete in this genome)]
1. L-Aspartate => Iminoaspartate. L-Aspartate + Oxygen <=> Iminoaspartate + Hydrogen peroxide (R00481, EC 1.4.3.16). Catalysed by L-aspartate oxidase: nadB (QG516_14755).
2. Iminoaspartate => Quinolinate. Quinolinate + 2 H2O + Orthophosphate <=> Iminoaspartate + Glycerone phosphate (R04292, EC 2.5.1.72). Catalysed by quinolinate synthase: nadA (QG516_14760).
3. Quinolinate => Nicotinate D-ribonucleotide. Nicotinate D-ribonucleotide + Diphosphate + CO2 <=> Quinolinate + 5-Phospho-alpha-D-ribose 1-diphosphate (R03348, EC 2.4.2.19). Catalysed by nicotinate-nucleotide pyrophosphorylase (carboxylating): nadC (QG516_19415).
4. Nicotinate D-ribonucleotide => Deamino-NAD+. ATP + Nicotinate D-ribonucleotide <=> Diphosphate + Deamino-NAD+ (R03005, EC 2.7.7.18). Catalysed by nicotinate-nucleotide adenylyltransferase: nadD (QG516_14230).
5. Deamino-NAD+ => NAD+. ATP + Deamino-NAD+ + L-Glutamine + H2O <=> AMP + Diphosphate + NAD+ + L-Glutamate (R00257, EC 6.3.5.1). Catalysed by NAD+ synthase (glutamine-hydrolysing): QG516_16850.

[Pantothenate biosynthesis, valine/L-aspartate => pantothenate (module M00119, complete in this genome)]
1. L-Valine <=> 3-Methyl-2-oxobutanoic acid. L-Valine + 2-Oxoglutarate <=> 3-Methyl-2-oxobutanoic acid + L-Glutamate (R01214, EC 2.6.1.42). Catalysed by branched-chain amino acid aminotransferase: ilvE (QG516_10485), QG516_16315, QG516_19540.
2. 3-Methyl-2-oxobutanoic acid => 2-Dehydropantoate. 5,10-Methylenetetrahydrofolate + 3-Methyl-2-oxobutanoic acid + H2O <=> Tetrahydrofolate + 2-Dehydropantoate (R01226, EC 2.1.2.11). Catalysed by 3-methyl-2-oxobutanoate hydroxymethyltransferase: panB (QG516_17900).
3. 2-Dehydropantoate => (R)-Pantoate. (R)-Pantoate + NADP+ <=> 2-Dehydropantoate + NADPH + H+ (R02472, EC 1.1.1.169). Catalysed by 2-dehydropantoate 2-reductase: QG516_22495.
4. New starting compound: L-Aspartate => beta-Alanine. L-Aspartate <=> beta-Alanine + CO2 (R00489, EC 4.1.1.11). Catalysed by aspartate 1-decarboxylase: QG516_15670.
5. (R)-Pantoate + beta-Alanine => Pantothenate. ATP + (R)-Pantoate + beta-Alanine <=> AMP + Diphosphate + Pantothenate (R02473, EC 6.3.2.1). Catalysed by pantoate--beta-alanine ligase: panC (QG516_15665).

[Coenzyme A biosynthesis, pantothenate => CoA (module M00120, complete in this genome)]
1. Pantothenate => D-4'-Phosphopantothenate. ATP + Pantothenate <=> ADP + D-4'-Phosphopantothenate (R03018, EC 2.7.1.33). Catalysed by type III pantothenate kinase: QG516_13415.
2. D-4'-Phosphopantothenate => (R)-4'-Phosphopantothenoyl-L-cysteine. CTP + D-4'-Phosphopantothenate + L-Cysteine <=> CMP + Diphosphate + (R)-4'-Phosphopantothenoyl-L-cysteine (R04231, EC 6.3.2.5). Catalysed by phosphopantothenoylcysteine decarboxylase / phosphopantothenate---cysteine ligase: coaBC (QG516_19035).
3. (R)-4'-Phosphopantothenoyl-L-cysteine => Pantetheine 4'-phosphate. (R)-4'-Phosphopantothenoyl-L-cysteine <=> Pantetheine 4'-phosphate + CO2 (R03269, EC 4.1.1.36). Catalysed by phosphopantothenoylcysteine decarboxylase / phosphopantothenate---cysteine ligase: coaBC.
4. Pantetheine 4'-phosphate => Dephospho-CoA. ATP + Pantetheine 4'-phosphate <=> Diphosphate + Dephospho-CoA (R03035, EC 2.7.7.3). Catalysed by pantetheine-phosphate adenylyltransferase: coaD (QG516_20585).
5. Dephospho-CoA => CoA. ATP + Dephospho-CoA <=> ADP + CoA (R00130, EC 2.7.1.24). Catalysed by dephospho-CoA kinase: coaE (QG516_20095).

[Biotin biosynthesis, pimeloyl-ACP/CoA => biotin (module M00123, complete in this genome)]
1. Pimeloyl-[acyl-carrier protein] => 8-Amino-7-oxononanoate. Pimeloyl-[acyl-carrier protein] + L-Alanine <=> 8-Amino-7-oxononanoate + Acyl-carrier protein + CO2 (R10124, EC 2.3.1.47). Catalysed by 8-amino-7-oxononanoate synthase: QG516_05740.
2. New starting compound: Pimeloyl-CoA => 8-Amino-7-oxononanoate. Pimeloyl-CoA + L-Alanine <=> 8-Amino-7-oxononanoate + CoA + CO2 (R03210, EC 2.3.1.47). Catalysed by 8-amino-7-oxononanoate synthase: QG516_05740.
3. 8-Amino-7-oxononanoate => 7,8-Diaminononanoate. S-Adenosyl-L-methionine + 8-Amino-7-oxononanoate <=> S-Adenosyl-4-methylthio-2-oxobutanoate + 7,8-Diaminononanoate (R03231, EC 2.6.1.62). Catalysed by adenosylmethionine---8-amino-7-oxononanoate aminotransferase: bioA (QG516_07290).
4. 7,8-Diaminononanoate => Dethiobiotin. ATP + 7,8-Diaminononanoate + CO2 <=> ADP + Orthophosphate + Dethiobiotin (R03182, EC 6.3.3.3). Catalysed by dethiobiotin synthetase: bioD (QG516_05745).
5. Dethiobiotin => Biotin. Dethiobiotin + Sulfur donor + 2 S-Adenosyl-L-methionine + 2 e- + 2 H+ <=> Biotin + 2 L-Methionine + 2 5'-Deoxyadenosine (R01078, EC 2.8.1.6). Catalysed by biotin synthase: bioB (QG516_04575).

[Adenine ribonucleotide biosynthesis, IMP => ADP,ATP (module M00049, complete in this genome)]
1. IMP => N6-(1,2-Dicarboxyethyl)-AMP. GTP + IMP + L-Aspartate <=> GDP + Orthophosphate + N6-(1,2-Dicarboxyethyl)-AMP (R01135, EC 6.3.4.4). Catalysed by adenylosuccinate synthase: QG516_19435.
2. N6-(1,2-Dicarboxyethyl)-AMP => AMP. N6-(1,2-Dicarboxyethyl)-AMP <=> Fumarate + AMP (R01083, EC 4.3.2.2). Catalysed by adenylosuccinate lyase: purB (QG516_08110).
3. AMP => ADP. ATP + AMP <=> 2 ADP (R00127, EC 2.7.4.3). Catalysed by adenylate kinase: QG516_10380.
4. ADP => ATP. ATP + NDP <=> ADP + Nucleoside triphosphate (R00331, EC 2.7.4.6). Catalysed by nucleoside-diphosphate kinase: QG516_17225.

[Lipoic acid biosynthesis, plants and bacteria, octanoyl-ACP => dihydrolipoyl-E2/H (module M00881, complete in this genome)]
1. Octanoyl-[acp] => [Lipoyl-carrier protein E2]-N6-octanoyl-L-lysine. Octanoyl-[acp] + Lipoyl-carrier protein E2 <=> [Lipoyl-carrier protein E2]-N6-octanoyl-L-lysine + Acyl-carrier protein (R12427, EC 2.3.1.181). Catalysed by lipoyl(octanoyl) transferase: lipB (QG516_16180).
2. [Lipoyl-carrier protein E2]-N6-octanoyl-L-lysine => Enzyme N6-(dihydrolipoyl)lysine. [Lipoyl-carrier protein E2]-N6-octanoyl-L-lysine + [Fe-S] cluster scaffold protein carrying a [4Fe-4S]2+ cluster + 2 S-Adenosyl-L-methionine + 2 Reduced [2Fe-2S] ferredoxin + 8 H+ <=> Enzyme N6-(dihydrolipoyl)lysine + [Fe-S] cluster scaffold protein + 2 Hydrogen sulfide + 4 Fe2+ + 2 L-Methionine + 2 5'-Deoxyadenosine + 2 Oxidized [2Fe-2S] ferredoxin (R12423, EC 2.8.1.8). Catalysed by lipoyl synthase: lipA (QG516_17180).
3. From the substrate of step 1: Octanoyl-[acp] => [Glycine cleavage system H]-N6-octanoyl-L-lysine. Octanoyl-[acp] + Glycine cleavage system H <=> [Glycine cleavage system H]-N6-octanoyl-L-lysine + Acyl-carrier protein (R12428, EC 2.3.1.181). Catalysed by lipoyl(octanoyl) transferase: lipB.
4. [Glycine cleavage system H]-N6-octanoyl-L-lysine => Dihydrolipoylprotein. [Glycine cleavage system H]-N6-octanoyl-L-lysine + [Fe-S] cluster scaffold protein carrying a [4Fe-4S]2+ cluster + 2 S-Adenosyl-L-methionine + 2 Reduced [2Fe-2S] ferredoxin + 8 H+ <=> Dihydrolipoylprotein + [Fe-S] cluster scaffold protein + 2 Hydrogen sulfide + 4 Fe2+ + 2 L-Methionine + 2 5'-Deoxyadenosine + 2 Oxidized [2Fe-2S] ferredoxin (R12424, EC 2.8.1.8). Catalysed by lipoyl synthase: lipA.

[Riboflavin biosynthesis, plants and bacteria, GTP => riboflavin/FMN/FAD (module M00125, partly present)]
1. GTP => 2,5-Diamino-6-(5-phospho-D-ribosylamino)pyrimidin-4(3H)-one. GTP + 4 H2O <=> Formate + 2,5-Diamino-6-(5-phospho-D-ribosylamino)pyrimidin-4(3H)-one + 2 Orthophosphate (R00425, EC 3.5.4.25). Catalysed by 3,4-dihydroxy 2-butanone 4-phosphate synthase / GTP cyclohydrolase II: QG516_11605.
2. 2,5-Diamino-6-(5-phospho-D-ribosylamino)pyrimidin-4(3H)-one => 5-Amino-6-(5'-phosphoribosylamino)uracil. 2,5-Diamino-6-(5-phospho-D-ribosylamino)pyrimidin-4(3H)-one + H2O <=> 5-Amino-6-(5'-phosphoribosylamino)uracil + Ammonia (R03459, EC 3.5.4.26). Catalysed by diaminohydroxyphosphoribosylaminopyrimidine deaminase / 5-amino-6-(5-phosphoribosylamino)uracil reductase: ribD (QG516_00935).
3. 5-Amino-6-(5'-phosphoribosylamino)uracil => 5-Amino-6-(5'-phospho-D-ribitylamino)uracil. 5-Amino-6-(5'-phospho-D-ribitylamino)uracil + NADP+ <=> 5-Amino-6-(5'-phosphoribosylamino)uracil + NADPH + H+ (R03458, EC 1.1.1.193). Catalysed by diaminohydroxyphosphoribosylaminopyrimidine deaminase / 5-amino-6-(5-phosphoribosylamino)uracil reductase: ribD.
4. 5-Amino-6-(5'-phospho-D-ribitylamino)uracil => 5-Amino-6-(1-D-ribitylamino)uracil. Reaction R07280. No gene is listed for this step.
5. New starting compound: D-Ribulose 5-phosphate => L-3,4-Dihydroxybutan-2-one 4-phosphate. D-Ribulose 5-phosphate <=> L-3,4-Dihydroxybutan-2-one 4-phosphate + Formate (R07281, EC 4.1.99.12). Catalysed by 3,4-dihydroxy 2-butanone 4-phosphate synthase / GTP cyclohydrolase II: QG516_11605.
6. 5-Amino-6-(1-D-ribitylamino)uracil + L-3,4-Dihydroxybutan-2-one 4-phosphate => 6,7-Dimethyl-8-(D-ribityl)lumazine. 5-Amino-6-(1-D-ribitylamino)uracil + L-3,4-Dihydroxybutan-2-one 4-phosphate <=> 6,7-Dimethyl-8-(D-ribityl)lumazine + 2 H2O + Orthophosphate (R04457, EC 2.5.1.78). Catalysed by 6,7-dimethyl-8-ribityllumazine synthase: ribH (QG516_17195).
7. 6,7-Dimethyl-8-(D-ribityl)lumazine => Riboflavin. 2 6,7-Dimethyl-8-(D-ribityl)lumazine <=> Riboflavin + 5-Amino-6-(1-D-ribitylamino)uracil (R00066, EC 2.5.1.9). Catalysed by riboflavin synthase: QG516_10025.
8. Riboflavin => FMN. ATP + Riboflavin <=> ADP + FMN (R00549, EC 2.7.1.26). Catalysed by riboflavin kinase / FMN adenylyltransferase: QG516_11545.
9. FMN => FAD. ATP + FMN <=> Diphosphate + FAD (R00161, EC 2.7.7.2). Catalysed by riboflavin kinase / FMN adenylyltransferase: QG516_11545.

[Thiamine biosynthesis, prokaryotes, AIR (+ DXP/tyrosine) => TMP/TPP (module M00127, partly present)]
1. Sulfur-carrier protein => Adenylyl-[sulfur-carrier protein]. Reaction R07459. No gene is listed for this step.
2. Adenylyl-[sulfur-carrier protein] => Thiocarboxy-[sulfur-carrier protein]. Reaction R07461. No gene is listed for this step.
3. New starting compound: L-Tyrosine => Iminoglycine. L-Tyrosine + S-Adenosyl-L-methionine + Reduced acceptor <=> Iminoglycine + 4-Cresol + 5'-Deoxyadenosine + L-Methionine + Acceptor (R10246, EC 4.1.99.19). Catalysed by 2-iminoacetate synthase: thiH (QG516_23650).
4. 1-Deoxy-D-xylulose 5-phosphate + Iminoglycine + Thiocarboxy-[sulfur-carrier protein] => 2-[(2R,5Z)-2-Carboxy-4-methylthiazol-5(2H)-ylidene]ethyl phosphate. 1-Deoxy-D-xylulose 5-phosphate + Iminoglycine + Thiocarboxy-[sulfur-carrier protein] <=> 2-[(2R,5Z)-2-Carboxy-4-methylthiazol-5(2H)-ylidene]ethyl phosphate + Sulfur-carrier protein + 2 H2O (R10247, EC 2.8.1.10). Catalysed by thiazole synthase: QG516_23655.
5. 2-[(2R,5Z)-2-Carboxy-4-methylthiazol-5(2H)-ylidene]ethyl phosphate => 2-(2-Carboxy-4-methylthiazol-5-yl)ethyl phosphate. Reaction R09977. No gene is listed for this step.
6. New starting compound: Aminoimidazole ribotide => 4-Amino-2-methyl-5-(phosphooxymethyl)pyrimidine. Aminoimidazole ribotide + S-Adenosyl-L-methionine <=> 4-Amino-2-methyl-5-(phosphooxymethyl)pyrimidine + 5'-Deoxyadenosine + L-Methionine + Formate + CO (R03472, EC 4.1.99.17). Catalysed by phosphomethylpyrimidine synthase: thiC (QG516_23675).
7. 4-Amino-2-methyl-5-(phosphooxymethyl)pyrimidine => 4-Amino-5-hydroxymethyl-2-methylpyrimidine diphosphate. ATP + 4-Amino-2-methyl-5-(phosphooxymethyl)pyrimidine <=> ADP + 4-Amino-5-hydroxymethyl-2-methylpyrimidine diphosphate (R04509, EC 2.7.4.7). Catalysed by hydroxymethylpyrimidine/phosphomethylpyrimidine kinase: QG516_23665.
8. 4-Amino-5-hydroxymethyl-2-methylpyrimidine diphosphate + 2-(2-Carboxy-4-methylthiazol-5-yl)ethyl phosphate => Thiamin monophosphate. 4-Amino-5-hydroxymethyl-2-methylpyrimidine diphosphate + 2-(2-Carboxy-4-methylthiazol-5-yl)ethyl phosphate <=> Thiamin monophosphate + Diphosphate + CO2 (R10712, EC 2.5.1.3). Catalysed by thiamine-phosphate pyrophosphorylase: QG516_15570, QG516_23660, QG516_23670.
9. Thiamin monophosphate => Thiamin diphosphate. ATP + Thiamin monophosphate <=> ADP + Thiamin diphosphate (R00617, EC 2.7.4.16). Catalysed by thiamine-monophosphate kinase: thiL (QG516_14765).

[De novo pyrimidine biosynthesis, glutamine (+ PRPP) => UMP (module M00051, partly present)]
1. L-Glutamine => Carbamoyl phosphate. 2 ATP + L-Glutamine + HCO3- + H2O <=> 2 ADP + Orthophosphate + L-Glutamate + Carbamoyl phosphate (R00575, EC 6.3.5.5). Catalysed by carbamoyl-phosphate synthase large subunit: carB (QG516_15600); carbamoyl-phosphate synthase small subunit: carA (QG516_17895).
2. Carbamoyl phosphate => N-Carbamoyl-L-aspartate. Carbamoyl phosphate + L-Aspartate <=> Orthophosphate + N-Carbamoyl-L-aspartate (R01397, EC 2.1.3.2). Catalysed by aspartate carbamoyltransferase catalytic subunit: QG516_19225.
3. N-Carbamoyl-L-aspartate => (S)-Dihydroorotate. (S)-Dihydroorotate + H2O <=> N-Carbamoyl-L-aspartate (R01993, EC 3.5.2.3). Catalysed by dihydroorotase: QG516_09565, QG516_09790.
4. (S)-Dihydroorotate => Orotate. (S)-Dihydroorotate + Quinone <=> Orotate + Hydroquinone (R01868, EC 1.3.5.2). Catalysed by dihydroorotate dehydrogenase: QG516_19735.
5. Orotate + 5-Phospho-alpha-D-ribose 1-diphosphate => Orotidine 5'-phosphate. Orotidine 5'-phosphate + Diphosphate <=> Orotate + 5-Phospho-alpha-D-ribose 1-diphosphate (R01870, EC 2.4.2.10). Catalysed by orotate phosphoribosyltransferase: pyrE (QG516_20575).
6. Orotidine 5'-phosphate => UMP. Orotidine 5'-phosphate <=> UMP + CO2 (R00965, EC 4.1.1.23). Catalysed by orotidine-5'-phosphate decarboxylase: pyrF (QG516_08920).

[Pimeloyl-ACP biosynthesis, BioC-BioH pathway, malonyl-ACP => pimeloyl-ACP (module M00572, partly present)]
1. Malonyl-[acyl-carrier protein] => Malonyl-[acp] methyl ester. Reaction R09543. No gene is listed for this step.
2. Malonyl-[acp] methyl ester => 3-Ketoglutaryl-[acp] methyl ester. Malonyl-[acp] methyl ester + Malonyl-[acyl-carrier protein] <=> 3-Ketoglutaryl-[acp] methyl ester + CO2 + Acyl-carrier protein (R10115, EC 2.3.1.179, 2.3.1.41). Catalysed by 3-oxoacyl-[acyl-carrier-protein] synthase I: QG516_22720; 3-oxoacyl-[acyl-carrier-protein] synthase II: fabF (QG516_14205), fabF (QG516_24185).
3. 3-Ketoglutaryl-[acp] methyl ester => 3-Hydroxyglutaryl-[acp] methyl ester. 3-Ketoglutaryl-[acp] methyl ester + NADPH + H+ <=> 3-Hydroxyglutaryl-[acp] methyl ester + NADP+ (R10116, EC 1.1.1.100). Catalysed by 3-oxoacyl-[acyl-carrier protein] reductase: QG516_04820, QG516_11865, fabG (QG516_17855), QG516_25160.
4. 3-Hydroxyglutaryl-[acp] methyl ester => Enoylglutaryl-[acp] methyl ester. 3-Hydroxyglutaryl-[acp] methyl ester <=> Enoylglutaryl-[acp] methyl ester + H2O (R10117, EC 4.2.1.59). Catalysed by 3-hydroxyacyl-[acyl-carrier-protein] dehydratase: QG516_22725.
5. Enoylglutaryl-[acp] methyl ester => Glutaryl-[acp] methyl ester. Reaction R10118. No gene is listed for this step.
6. Glutaryl-[acp] methyl ester => 3-Ketopimeloyl-[acp] methyl ester. Glutaryl-[acp] methyl ester + Malonyl-[acyl-carrier protein] <=> 3-Ketopimeloyl-[acp] methyl ester + CO2 + Acyl-carrier protein (R10119, EC 2.3.1.179, 2.3.1.41). Catalysed by 3-oxoacyl-[acyl-carrier-protein] synthase I: QG516_22720; 3-oxoacyl-[acyl-carrier-protein] synthase II: fabF.
7. 3-Ketopimeloyl-[acp] methyl ester => 3-Hydroxypimeloyl-[acp] methyl ester. 3-Ketopimeloyl-[acp] methyl ester + NADPH + H+ <=> 3-Hydroxypimeloyl-[acp] methyl ester + NADP+ (R10120, EC 1.1.1.100). Catalysed by 3-oxoacyl-[acyl-carrier protein] reductase: QG516_04820, QG516_11865, fabG, QG516_25160.
8. 3-Hydroxypimeloyl-[acp] methyl ester => Enoylpimeloyl-[acp] methyl ester. 3-Hydroxypimeloyl-[acp] methyl ester <=> Enoylpimeloyl-[acp] methyl ester + H2O (R10121, EC 4.2.1.59). Catalysed by 3-hydroxyacyl-[acyl-carrier-protein] dehydratase: QG516_22725.
9. Enoylpimeloyl-[acp] methyl ester => Pimeloyl-[acyl-carrier protein] methyl ester. Reaction R10122. No gene is listed for this step.
10. Pimeloyl-[acyl-carrier protein] methyl ester => Pimeloyl-[acyl-carrier protein]. Reaction R09725. No gene is listed for this step.

[NAD biosynthesis, tryptophan => quinolinate => NAD (module M00912, partly present)]
1. L-Tryptophan => L-Formylkynurenine. L-Tryptophan + Oxygen <=> L-Formylkynurenine (R00678, EC 1.13.11.11). Catalysed by tryptophan 2,3-dioxygenase: QG516_16320.
2. L-Formylkynurenine => L-Kynurenine. Reaction R01959. No gene is listed for this step.
3. L-Kynurenine => 3-Hydroxy-L-kynurenine. Reaction R01960. No gene is listed for this step.
4. 3-Hydroxy-L-kynurenine => 3-Hydroxyanthranilate. 3-Hydroxy-L-kynurenine + H2O <=> 3-Hydroxyanthranilate + L-Alanine (R02668, EC 3.7.1.3). Catalysed by kynureninase: kynU (QG516_05220).
5. 3-Hydroxyanthranilate => 2-Amino-3-carboxymuconate semialdehyde. Reaction R02665. No gene is listed for this step.
6. 2-Amino-3-carboxymuconate semialdehyde => Quinolinate. Quinolinate + H2O <=> 2-Amino-3-carboxymuconate semialdehyde (R04293). Non-enzymatic.
7. Quinolinate => Nicotinate D-ribonucleotide. Reaction R03348 (nadC), as in step 3 of module M00115.
8. Nicotinate D-ribonucleotide => Deamino-NAD+. Reaction R03005 (nadD), as in step 4 of module M00115.
9. Deamino-NAD+ => NAD+. Reaction R00257 (QG516_16850), as in step 5 of module M00115.

[Coenzyme M biosynthesis (module M00358, partly present)]
1. Phosphoenolpyruvate => (2R)-O-Phospho-3-sulfolactate. (2R)-O-Phospho-3-sulfolactate <=> Sulfite + Phosphoenolpyruvate (R07476, EC 4.4.1.19). Catalysed by phosphosulfolactate synthase: QG516_14000.
2. (2R)-O-Phospho-3-sulfolactate => (2R)-3-Sulfolactate. (2R)-O-Phospho-3-sulfolactate + H2O <=> (2R)-3-Sulfolactate + Orthophosphate (R05789, EC 3.1.3.71). Catalysed by 2-phosphosulfolactate phosphatase: QG516_16830.
3. (2R)-3-Sulfolactate => 3-Sulfopyruvate. Reaction R07136. No gene is listed for this step.
4. 3-Sulfopyruvate => Sulfoacetaldehyde. 3-Sulfopyruvate <=> Sulfoacetaldehyde + CO2 (R05774, EC 4.1.1.79). Catalysed by sulfopyruvate decarboxylase subunit beta: QG516_04655.
5. Sulfoacetaldehyde => Coenzyme M. Reaction R09153. No gene is listed for this step.

[C1-unit interconversion, prokaryotes (module M00140, partly present)]
1. Tetrahydrofolate => 5,10-Methylenetetrahydrofolate. 5,10-Methylenetetrahydrofolate + Glycine + H2O <=> Tetrahydrofolate + L-Serine (R00945, EC 2.1.2.1). Catalysed by glycine hydroxymethyltransferase: glyA (QG516_13005).
2. 5,10-Methylenetetrahydrofolate <=> 5,10-Methenyltetrahydrofolate. 5,10-Methylenetetrahydrofolate + NADP+ <=> 5,10-Methenyltetrahydrofolate + NADPH (R01220, EC 1.5.1.5). Catalysed by methylenetetrahydrofolate dehydrogenase (NADP+) / methenyltetrahydrofolate cyclohydrolase: QG516_05080.
3. 5,10-Methenyltetrahydrofolate <=> 10-Formyltetrahydrofolate. 5,10-Methenyltetrahydrofolate + H2O <=> 10-Formyltetrahydrofolate + H+ (R01655, EC 3.5.4.9). Catalysed by methylenetetrahydrofolate dehydrogenase (NADP+) / methenyltetrahydrofolate cyclohydrolase: QG516_05080.
4. 10-Formyltetrahydrofolate => Tetrahydrofolate. Reaction R00943. No gene is listed for this step.

[Further reactions]
* Uroporphyrinogen III => Precorrin 2. 2 S-Adenosyl-L-methionine + Uroporphyrinogen III <=> 2 S-Adenosyl-L-homocysteine + Precorrin 2 (R03194, EC 2.1.1.107). Catalysed by uroporphyrin-III C-methyltransferase: cobA (QG516_09090), cobA (QG516_12620).
* 1,4-Dihydroxy-2-naphthoyl-CoA => 1,4-Dihydroxy-2-naphthoate. 1,4-Dihydroxy-2-naphthoyl-CoA + H2O <=> 1,4-Dihydroxy-2-naphthoate + CoA (R07262, EC 3.1.2.28). Catalysed by 1,4-dihydroxy-2-naphthoyl-CoA hydrolase: QG516_14530.
* Demethylmenaquinol => Menaquinol. Demethylmenaquinol + S-Adenosyl-L-methionine <=> Menaquinol + S-Adenosyl-L-homocysteine (R09736, EC 2.1.1.163). Catalysed by demethylmenaquinone methyltransferase / 2-methoxy-6-polyprenyl-1,4-benzoquinol methylase: ubiE (QG516_18595).
* 4-Hydroxybenzoate + all-trans-Polyprenyl diphosphate => 4-Hydroxy-3-polyprenylbenzoate. all-trans-Polyprenyl diphosphate + 4-Hydroxybenzoate <=> 4-Hydroxy-3-polyprenylbenzoate + Diphosphate (R05000, EC 2.5.1.39). Catalysed by 4-hydroxybenzoate polyprenyltransferase: QG516_18585.
* 4-Hydroxy-3-polyprenylbenzoate => 2-Polyprenylphenol. 2-Polyprenylphenol + CO2 <=> 4-Hydroxy-3-polyprenylbenzoate (R04985, EC 4.1.1.98). Catalysed by 4-hydroxy-3-polyprenylbenzoate decarboxylase: QG516_08000; flavin prenyltransferase: QG516_08135.
* 2-Methoxy-6-all-trans-polyprenyl-1,4-benzoquinol => 5-Methoxy-2-methyl-3-(all-trans-polyprenyl)benzene-1,4-diol. S-Adenosyl-L-methionine + 2-Methoxy-6-all-trans-polyprenyl-1,4-benzoquinol <=> S-Adenosyl-L-homocysteine + 5-Methoxy-2-methyl-3-(all-trans-polyprenyl)benzene-1,4-diol (R09737, EC 2.1.1.201). Catalysed by demethylmenaquinone methyltransferase / 2-methoxy-6-polyprenyl-1,4-benzoquinol methylase: ubiE.
* Cob(II)yrinate a,c diamide => Adenosyl cobyrinate a,c diamide. 2 ATP + 2 Cob(II)yrinate a,c diamide + [Reduced NADPH---hemoprotein reductase] <=> 2 Triphosphate + 2 Adenosyl cobyrinate a,c diamide + [Oxidized NADPH---hemoprotein reductase] (R12184, EC 2.5.1.17). Catalysed by cob(I)alamin adenosyltransferase: QG516_07335.
* Dimethylbenzimidazole => N1-(5-Phospho-alpha-D-ribosyl)-5,6-dimethylbenzimidazole. Nicotinate D-ribonucleotide + Dimethylbenzimidazole <=> Nicotinate + N1-(5-Phospho-alpha-D-ribosyl)-5,6-dimethylbenzimidazole + H+ (R04148, EC 2.4.2.21). Catalysed by nicotinate-nucleotide--dimethylbenzimidazole phosphoribosyltransferase: cobT (QG516_07010).
* N1-(5-Phospho-alpha-D-ribosyl)-5,6-dimethylbenzimidazole => alpha-Ribazole. N1-(5-Phospho-alpha-D-ribosyl)-5,6-dimethylbenzimidazole + H2O <=> alpha-Ribazole + Orthophosphate (R04594, EC 3.1.3.73). Catalysed by alpha-ribazole phosphatase: cobC (QG516_07020).
* Adenosine-GDP-cobinamide + alpha-Ribazole => Cobamide coenzyme. Cobamide coenzyme + GMP <=> Adenosine-GDP-cobinamide + alpha-Ribazole (R05223, EC 2.7.8.26). Catalysed by adenosylcobinamide-GDP ribazoletransferase: QG516_07015.
* Coproporphyrin III => Fe-coproporphyrin III. Fe-coproporphyrin III + 2 H+ <=> Coproporphyrin III + Fe2+ (R11329, EC 4.99.1.9). Catalysed by protoporphyrin/coproporphyrin ferrochelatase: hemH.
* UDP-glucose => UDP-glucuronate. UDP-glucose + H2O + 2 NAD+ <=> UDP-glucuronate + 2 NADH + 2 H+ (R00286, EC 1.1.1.22). Catalysed by UDPglucose 6-dehydrogenase: QG516_11765, QG516_12530.
* L-Gulonate => L-Gulono-1,4-lactone. L-Gulono-1,4-lactone + H2O <=> L-Gulonate (R02933, EC 3.1.1.17). Catalysed by gluconolactonase: QG516_02015.
* 2-Oxo-3-hydroxy-4-phosphobutanoate <=> O-Phospho-4-hydroxy-L-threonine. O-Phospho-4-hydroxy-L-threonine + 2-Oxoglutarate <=> 2-Oxo-3-hydroxy-4-phosphobutanoate + L-Glutamate (R05085, EC 2.6.1.52). Catalysed by phosphoserine aminotransferase: serC (QG516_06260), serC (QG516_19280).
* 3-Amino-2-oxopropyl phosphate => Pyridoxine phosphate. 3-Amino-2-oxopropyl phosphate + 1-Deoxy-D-xylulose 5-phosphate <=> Pyridoxine phosphate + Orthophosphate + 2 H2O (R05838, EC 2.6.99.2). Catalysed by pyridoxine 5-phosphate synthase: QG516_12070.
* Pyridoxine phosphate => Pyridoxal phosphate. Pyridoxine phosphate + Oxygen <=> Hydrogen peroxide + Pyridoxal phosphate (R00278, EC 1.4.3.5). Catalysed by pyridoxamine 5'-phosphate oxidase: pdxH (QG516_06025).
* Thiamin monophosphate => Thiamine. Thiamin monophosphate + H2O <=> Thiamine + Orthophosphate (R02135, EC 3.1.3.1). Catalysed by alkaline phosphatase: QG516_23875.
* GTP => (8S)-3',8-Cyclo-7,8-dihydroguanosine 5'-triphosphate. GTP + S-Adenosyl-L-methionine + Reduced acceptor <=> (8S)-3',8-Cyclo-7,8-dihydroguanosine 5'-triphosphate + 5'-Deoxyadenosine + L-Methionine + Acceptor (R09394, EC 4.1.99.22). Catalysed by GTP 3',8-cyclase: moaA (QG516_25505).
* Precursor Z => Molybdopterin. Precursor Z + 2 Thiocarboxy-[sulfur-carrier protein] <=> Molybdopterin + 2 Sulfur-carrier protein (R09395, EC 2.8.1.12). Catalysed by molybdopterin synthase catalytic subunit: QG516_25475.
* Adenylated molybdopterin => Molybdoenzyme molybdenum cofactor. Adenylated molybdopterin + Molybdate <=> Molybdoenzyme molybdenum cofactor + AMP + H2O (R09735, EC 2.10.1.1). Catalysed by molybdopterin molybdotransferase: QG516_25500.
* 3-Aminopropanal => beta-Alanine. 3-Aminopropanal + NAD+ + H2O <=> beta-Alanine + NADH + H+ (R00904, EC 1.2.1.3). Catalysed by aldehyde dehydrogenase (NAD+): QG516_14600, QG516_23180.
* 8-Amino-7-(carboxyamino)nonanoate => Dethiobiotin. 8-Amino-7-(carboxyamino)nonanoate + ATP <=> Dethiobiotin + ADP + Orthophosphate (R12934, EC 6.3.3.3). Catalysed by dethiobiotin synthetase: bioD.
* Chorismate => 4-Amino-4-deoxychorismate. Chorismate + L-Glutamine <=> 4-Amino-4-deoxychorismate + L-Glutamate (R01716, EC 2.6.1.85). Catalysed by para-aminobenzoate synthetase component I: QG516_19430.
* Phylloquinone => Phylloquinol. Phylloquinone + NADH + H+ <=> Phylloquinol + NAD+ (R03816, EC 1.6.5.2). Catalysed by NAD(P)H dehydrogenase (quinone): QG516_01325; NAD(P)H dehydrogenase (quinone): QG516_05880.
* Heme => Heme O. Heme + H2O + trans,trans-Farnesyl diphosphate <=> Heme O + Diphosphate (R07411, EC 2.5.1.141). Catalysed by heme o synthase: cyoE (QG516_16540).
* Heme O => Heme A. Heme O + H2O + 2 Acceptor <=> Heme A + 2 Reduced acceptor (R07412, EC 1.17.99.9). Catalysed by heme a synthase: QG516_15455, QG516_16535.
* GTP => 7,8-Dihydroneopterin 3'-triphosphate. GTP + H2O <=> 7,8-Dihydroneopterin 3'-triphosphate + Formate (R00424, EC 3.5.4.16). Catalysed by GTP cyclohydrolase IA: folE.
* 7,8-Dihydroneopterin 3'-triphosphate => 6-Pyruvoyltetrahydropterin. 7,8-Dihydroneopterin 3'-triphosphate <=> 6-Pyruvoyltetrahydropterin + Triphosphate (R04286, EC 4.2.3.12). Catalysed by 6-pyruvoyltetrahydropterin/6-carboxytetrahydropterin synthase: QG516_13960, queD (QG516_15460).
* 4-Methyl-5-(2-phosphooxyethyl)thiazole + 4-Amino-5-hydroxymethyl-2-methylpyrimidine diphosphate => Thiamin monophosphate. 4-Amino-5-hydroxymethyl-2-methylpyrimidine diphosphate + 4-Methyl-5-(2-phosphooxyethyl)thiazole <=> Diphosphate + Thiamin monophosphate (R03223, EC 2.5.1.3). Catalysed by thiamine-phosphate pyrophosphorylase: QG516_15570, QG516_23660, QG516_23670.
* Menaquinone => Menaquinol. Menaquinone + H+ + NADH <=> Menaquinol + NAD+ (R02964, EC 1.6.5.2). Catalysed by NAD(P)H dehydrogenase (quinone): QG516_01325; NAD(P)H dehydrogenase (quinone): QG516_05880.
* NAD+ => NADP+. ATP + NAD+ <=> ADP + NADP+ (R00104, EC 2.7.1.23). Catalysed by NAD+ kinase: QG516_18625.
* Dihydrofolate <=> Folate. Dihydrofolate + NAD+ <=> Folate + NADH + H+ (R02235, EC 1.5.1.3). Catalysed by dihydrofolate reductase: QG516_20190.
* Folate => Tetrahydrofolate. Tetrahydrofolate + 2 NAD+ <=> Folate + 2 NADH + 2 H+ (R00937, EC 1.5.1.3). Catalysed by dihydrofolate reductase: QG516_20190.
* Tetrahydrofolate <=> THF-L-glutamate. ATP + Tetrahydrofolate + L-Glutamate <=> ADP + Orthophosphate + THF-L-glutamate (R00942, EC 6.3.2.17). Catalysed by dihydrofolate synthase / folylpolyglutamate synthase: QG516_19190.
* Folate => Tetrahydrofolate. Tetrahydrofolate + 2 NADP+ <=> Folate + 2 NADPH + 2 H+ (R00940, EC 1.5.1.3). Catalysed by dihydrofolate reductase: QG516_20190.
* Dihydrofolate <=> Folate. Dihydrofolate + NADP+ <=> Folate + NADPH + H+ (R02236, EC 1.5.1.3). Catalysed by dihydrofolate reductase: QG516_20190.
* UDP-glucuronate <=> UDP-D-galacturonate (R01385, EC 5.1.3.6). Catalysed by UDP-glucuronate 4-epimerase: QG516_05655, QG516_24270.
* 4-Amino-5-hydroxymethyl-2-methylpyrimidine => 4-Amino-2-methyl-5-(phosphooxymethyl)pyrimidine. ATP + 4-Amino-5-hydroxymethyl-2-methylpyrimidine <=> ADP + 4-Amino-2-methyl-5-(phosphooxymethyl)pyrimidine (R03471, EC 2.7.1.49). Catalysed by hydroxymethylpyrimidine/phosphomethylpyrimidine kinase: QG516_23665.
* Enzyme N6-(dihydrolipoyl)lysine <=> Enzyme N6-(lipoyl)lysine. Enzyme N6-(dihydrolipoyl)lysine + NAD+ <=> Enzyme N6-(lipoyl)lysine + NADH + H+ (R07618, EC 1.8.1.4). Catalysed by dihydrolipoyl dehydrogenase: lpdA (QG516_08610), lpdA (QG516_12275).
* L-Methionine => S-Adenosyl-L-methionine. Orthophosphate + Diphosphate + S-Adenosyl-L-methionine <=> ATP + L-Methionine + H2O (R00177, EC 2.5.1.6). Catalysed by S-adenosylmethionine synthetase: metK (QG516_13755).
* Nicotinate => Nicotinate D-ribonucleotide. Nicotinate D-ribonucleotide + Diphosphate + ADP + Orthophosphate <=> Nicotinate + 5-Phospho-alpha-D-ribose 1-diphosphate + ATP + H2O + H+ (R01724, EC 6.3.4.21). Catalysed by nicotinate phosphoribosyltransferase: pncB (QG516_04995).
* Cob(I)alamin => Cobamide coenzyme. ATP + Cob(I)alamin <=> Triphosphate + Cobamide coenzyme (R01492, EC 2.5.1.17). Catalysed by cob(I)alamin adenosyltransferase: QG516_07335.
* 3-(4-Hydroxyphenyl)pyruvate => Homogentisate. 3-(4-Hydroxyphenyl)pyruvate + Oxygen <=> Homogentisate + CO2 (R02521, EC 1.13.11.27). Catalysed by 4-hydroxyphenylpyruvate dioxygenase: hppD (QG516_09990).
* L-Cysteine => [Enzyme]-S-sulfanylcysteine. [Enzyme]-cysteine + L-Cysteine <=> [Enzyme]-S-sulfanylcysteine + L-Alanine (R07460, EC 2.8.1.7). Catalysed by cysteine desulfurase: QG516_09105, QG516_20135, QG516_22360.
* 7,8-Dihydrobiopterin => Tetrahydrobiopterin. Tetrahydrobiopterin + NADP+ <=> 7,8-Dihydrobiopterin + NADPH + H+ (R11765, EC 1.5.1.3). Catalysed by dihydrofolate reductase: QG516_20190.
* THF-polyglutamate <=> THF-polyglutamate. ATP + THF-polyglutamate(n) + L-Glutamate <=> ADP + Orthophosphate + THF-polyglutamate(n+1) (R04241, EC 6.3.2.17). Catalysed by dihydrofolate synthase / folylpolyglutamate synthase: QG516_19190.

[Modules complete in this genome]
* Tetrahydrofolate biosynthesis, GTP => THF (M00126)
* Adenine ribonucleotide biosynthesis, IMP => ADP,ATP (M00049)
* Pyrimidine ribonucleotide biosynthesis, UMP => UDP/UTP,CDP/CTP (M00052)
* NAD biosynthesis, aspartate => quinolinate => NAD (M00115)
* Pantothenate biosynthesis, valine/L-aspartate => pantothenate (M00119)
* Coenzyme A biosynthesis, pantothenate => CoA (M00120)
* Heme biosynthesis, plants and bacteria, glutamate => heme (M00121)
* Biotin biosynthesis, pimeloyl-ACP/CoA => biotin (M00123)
* Lipoic acid biosynthesis, plants and bacteria, octanoyl-ACP => dihydrolipoyl-E2/H (M00881)
* Menaquinone biosynthesis, futalosine pathway (M00930)
